Cholesterol metabolism in Bacillus cereus VDM053
Subsystem of AGORA2 Bacillus cereus VDM053, a genome-scale metabolic model of Bacillus cereus VDM053, version 2.01. It holds 5 reactions and 8 genes.

reaction | equation | compartment | EC | gene rule | PMID
Dimethylallyltranstransferase | Dimethylallyl diphosphate + Isopentenyl diphosphate => Geranyl diphosphate + Diphosphate | cytosol | 2.5.1.1 | unknown genes and IKQ_RS22190 and unknown gene | -
Geranyltranstransferase | Geranyl diphosphate + Isopentenyl diphosphate => Farnesyl diphosphate + Diphosphate | cytosol | 2.5.1.10 | unknown genes and IKQ_RS22190 and unknown gene) or IKQ_RS22190 | -
Farnesyltranstransferase | Farnesyl diphosphate + Isopentenyl diphosphate => 2-trans,6-trans,10-trans-geranylgeranyl diphosphate(3-) + Diphosphate | cytosol | 2.5.1.29 | (IKQ_RS08795 or WP_000776069.1) or (IKQ_RS08785 or WP_016129024.1) | -
Farnesyltranstransferase (Trans, Trans, Cis-Geranylgeranyl Diphosphate-Generating) | Farnesyl diphosphate + Isopentenyl diphosphate => Diphosphate + trans,trans,cis-Geranylgeranyl diphosphate | cytosol | 2.5.1.- | IKQ_RS20390 | -
Squalene epoxidase (nad[c]) | proton + Nicotinamide adenine dinucleotide - reduced + O2 + squalene => (S)-2,3-epoxysqualene + Water + Nicotinamide adenine dinucleotide | cytosol | - | WP_001052033.1 or WP_016129018.1 | -